glycolate and glyoxylate degradation II in an organism or community that the file does not name
Subsystem of ecoli_k12_genome (kshitijtandon/fisabio-gapseq-workshop), a genome-scale metabolic model of an organism or community that the file does not name. It holds 3 reactions and 4 genes.

1. Glycolate oxidase, EC 1.1.99.14
   Glycolate + Ubiquinone-8 → Glyoxalate + Ubiquinol-8  (cytosol)
   Genes: NP_417453.1 and YP_026190.1 and YP_026191.1

2. acetyl-CoA:glyoxylate C-acetyltransferase (thioester-hydrolysing, carboxymethyl-forming), EC 2.3.3.9, 4.1.3.2
   H2O + Glyoxalate + Acetyl-CoA → H+ + CoA + L-Malate  (cytosol)
   Genes: NP_417450.1

3. Glycolate:(FAD) 2-oxidoreductase, EC 1.1.99.14
   H+ + FAD + Glycolate → Glyoxalate + FADH2  (cytosol)
   Genes: NP_417453.1 and YP_026190.1 and YP_026191.1